C_comes_ATCC27758 (cumbof/muODE): L-methionine biosynthesis I
Organism: an organism or community that the file does not name
20 reactions and 4 genes.

reaction | equation | compartment | EC | gene rule | PMID
Succinyl-CoA:L-homoserine O-succinyltransferase | L-Homoserine + Succinyl-CoA -> CoA + O-Succinyl-L-homoserine | cytosol | 2.3.1.46 | NZ_DS499547_1_17 | -
O-Succinyl-L-homoserine succinate-lyase (adding cysteine) | H+ + Cystathionine + Succinate <-> L-Cysteine + O-Succinyl-L-homoserine | cytosol | 2.5.1.48 | NZ_DS499513_1_34 or NZ_DS499550_1_125 | -
L-Cysteine hydrogen-sulfide-lyase (deaminating; pyruvate-forming) | H2O + L-Cysteine -> Pyruvate + H+ + NH3 + H2S | cytosol | 4.4.1.1, 4.4.1.28 | NZ_DS499513_1_34 or NZ_DS499550_1_125 | -
L-Cystine L-Cysteine-lyase (deaminating) | H2O + L-Cystine <-> Pyruvate + NH3 + Thiocysteine | cytosol | 4.4.1.1, 4.4.1.28 | NZ_DS499513_1_34 or NZ_DS499550_1_125 | -
O4-succinyl-L-homoserine:hydrogen sulfide S-(3-amino-3-carboxypropyl)transferase | H2S + O-Succinyl-L-homoserine <-> Homocysteine + Succinate | cytosol | 2.5.1.48 | NZ_DS499513_1_34 or NZ_DS499550_1_125 | -
O4-succinyl-L-homoserine:L-selenocysteine Se-(3-amino-3-carboxypropyl)transferase | Selenocysteine + O-Succinylhomoserine <-> H+ + Succinate + Selenocystathionine | cytosol | 2.5.1.48 | NZ_DS499513_1_34 or NZ_DS499550_1_125 | -
O-Succinyl-L-homoserine succinate-lyase (adding cysteine) | L-Cysteine + O-Succinyl-L-homoserine <-> H+ + Succinate + (2R)-2-azaniumyl-4-{[(2R)-2-azaniumyl-2-carboxylatoethyl]sulfanyl}butanoate | cytosol | 2.5.1.48 | NZ_DS499513_1_34 or NZ_DS499550_1_125 | -
L-cystathionine L-homocysteine-lyase (deaminating; pyruvate-forming) | H2O + (2R)-2-azaniumyl-4-{[(2R)-2-azaniumyl-2-carboxylatoethyl]sulfanyl}butanoate -> Pyruvate + NH3 + Homocysteine | cytosol | 4.4.1.13 | NZ_DS499513_1_34 or NZ_DS499550_1_125 | -
5-Methyltetrahydrofolate:L-homocysteine S-methyltransferase | Homocysteine + 5-Methyltetrahydrofolate -> L-Methionine + Tetrahydrofolate | cytosol | 2.1.1.13 | NZ_DS499548_1_93 | -
5-Methyltetrahydropteroyltri-L-glutamate:L-homocysteine S-methyltransferase | Homocysteine + 5-Methyltetrahydropteroyltri-L-glutamate -> L-Methionine + Tetrahydropteroyltri-L-glutamate | cytosol | 2.1.1.14 | - | -
5-methyltetrahydropteroyltri-L-glutamate:L-selenohomocysteine Se-methyltransferase | 5-Methyltetrahydropteroyltri-L-glutamate + Selenohomocysteine <-> Tetrahydropteroyltri-L-glutamate + Selenomethionine | cytosol | 2.1.1.13 | NZ_DS499548_1_93 | -
Selenocystathionine L-homocysteine-lyase (deaminating) | H2O + Selenocystathionine -> Pyruvate + NH3 + Selenohomocysteine | cytosol | 4.4.1.13 | NZ_DS499513_1_34 or NZ_DS499550_1_125 | -
O-Acetylhomoserine succinate-lyase (adding cysteine) | Selenocysteine + O-Acetylhomoserine <-> H+ + Acetate + Selenocystathionine | cytosol | 2.5.1.48 | NZ_DS499513_1_34 or NZ_DS499550_1_125 | -
O-Acetyl-L-homoserine succinate-lyase (adding cysteine) | O-Acetyl-L-homoserine + L-Cysteine <-> H+ + Acetate + Cystathionine | cytosol | 2.5.1.48 | NZ_DS499513_1_34 or NZ_DS499550_1_125 | -
Cystathionine L-homocysteine-lyase (deaminating) | H2O + Cystathionine -> Pyruvate + NH3 + Homocysteine | cytosol | 4.4.1.13 | NZ_DS499513_1_34 or NZ_DS499550_1_125 | -
O-phosphorylhomoserine:selenocysteine Se-(3-amino-3-carboxypropyl)transferase | Selenocysteine + O-Phosphorylhomoserine <-> H+ + Phosphate + Selenocystathionine | cytosol | 2.5.1.48 | NZ_DS499513_1_34 or NZ_DS499550_1_125 | -
O-succinylhomoserine lyase (methanethiol) | MTTL + O-Succinyl-L-homoserine -> H+ + L-Methionine + Succinate | cytosol | 2.5.1.48 | NZ_DS499513_1_34 or NZ_DS499550_1_125 | -
S-Alkyl-L-cysteine alkylthiol-lyase (deaminating) | H+ + H2O + S-Alkyl-L-cysteine -> Pyruvate + NH3 + Alkyl thiol | cytosol | 4.4.1.13 | NZ_DS499513_1_34 or NZ_DS499550_1_125 | -
RS-CH2-CH(NH3+)COO- thiol-lyase (deaminating) | H+ + H2O + S-Aryl-L-cysteine -> Pyruvate + NH3 + RSH | cytosol | 4.4.1.13 | NZ_DS499513_1_34 or NZ_DS499550_1_125 | -
O-phosphorylhomoserine:selenocysteine Se-(3-amino-3-carboxypropyl)transferase | O-Phospho-L-homoserine + Selenocysteine -> Phosphate + Selenocystathionine | cytosol | 2.5.1.48 | NZ_DS499513_1_34 or NZ_DS499550_1_125 | -

Genes: NZ_DS499513_1_34, NZ_DS499550_1_125, NZ_DS499548_1_93, NZ_DS499547_1_17